Pathway: Valine, leucine and isoleucine biosynthesis - Rhodococcus sp. ZPP
KEGG pathway rhzp00290
Organism: Rhodococcus sp. ZPP (Prokaryotes > Bacteria > Actinomycetota > Rhodococcus)
Projected from a reference pathway through KEGG orthologs, so not all of it need apply to this organism.
Only part of this genome's gene assignments is listed here.
Class: Metabolism > Amino acid metabolism

Isoleucine biosynthesis, threonine => 2-oxobutanoate => isoleucine (module M00570, complete in this genome)
Step 1: L-Threonine => 2-Oxobutanoate. Reaction R00996.
Step 2: 2-Oxobutanoate => (S)-2-Aceto-2-hydroxybutanoate. Pyruvate + 2-Oxobutanoate <=> (S)-2-Aceto-2-hydroxybutanoate + CO2 (R08648, EC 2.2.1.6). Catalysed by acetolactate synthase I/III small subunit: ilvN (HYG77_28735).
Step 3: (S)-2-Aceto-2-hydroxybutanoate <=> (R)-3-Hydroxy-3-methyl-2-oxopentanoate (R05069, EC 1.1.1.86). Catalysed by ketol-acid reductoisomerase: ilvC (HYG77_28740).
Step 4: (R)-3-Hydroxy-3-methyl-2-oxopentanoate <=> (R)-2,3-Dihydroxy-3-methylpentanoate. (R)-2,3-Dihydroxy-3-methylpentanoate + NADP+ <=> (R)-3-Hydroxy-3-methyl-2-oxopentanoate + NADPH + H+ (R05068, EC 1.1.1.86). Catalysed by ketol-acid reductoisomerase: ilvC.
Step 5: (R)-2,3-Dihydroxy-3-methylpentanoate => (S)-3-Methyl-2-oxopentanoic acid. (R)-2,3-Dihydroxy-3-methylpentanoate <=> (S)-3-Methyl-2-oxopentanoic acid + H2O (R05070, EC 4.2.1.9). Catalysed by dihydroxy-acid dehydratase: ilvD (HYG77_20285), ilvD (HYG77_28720).
Step 6: (S)-3-Methyl-2-oxopentanoic acid => L-Isoleucine. Reaction R02199.

Leucine biosynthesis, 2-oxoisovalerate => 2-oxoisocaproate (module M00432, complete in this genome)
Step 1: 3-Methyl-2-oxobutanoic acid + Acetyl-CoA => alpha-Isopropylmalate. alpha-Isopropylmalate + CoA <=> Acetyl-CoA + 3-Methyl-2-oxobutanoic acid + H2O (R01213, EC 2.3.3.13). Catalysed by 2-isopropylmalate synthase: leuA (HYG77_12910).
Step 2: alpha-Isopropylmalate <=> (2R,3S)-3-Isopropylmalate. alpha-Isopropylmalate <=> 2-Isopropylmaleate + H2O (R03968, EC 4.2.1.33). Catalysed by 3-isopropylmalate/(R)-2-methylmalate dehydratase large subunit: leuC (HYG77_28795); 3-isopropylmalate/(R)-2-methylmalate dehydratase small subunit: leuD (HYG77_28800). Then: (2R,3S)-3-Isopropylmalate <=> 2-Isopropylmaleate + H2O (R04001, EC 4.2.1.33). Catalysed by 3-isopropylmalate/(R)-2-methylmalate dehydratase large subunit: leuC; 3-isopropylmalate/(R)-2-methylmalate dehydratase small subunit: leuD.
Step 3: (2R,3S)-3-Isopropylmalate => 4-Methyl-2-oxopentanoate. Reaction R04426 then R01652.

Valine/isoleucine biosynthesis, pyruvate => valine / 2-oxobutanoate => isoleucine (module M00019, partly present)
Step 1: Pyruvate => (S)-2-Acetolactate. (S)-2-Acetolactate + CO2 <=> 2 Pyruvate (R00226, EC 2.2.1.6). Catalysed by acetolactate synthase I/III small subunit: ilvN.
Step 2: (S)-2-Acetolactate <=> 3-Hydroxy-3-methyl-2-oxobutanoic acid (R05071, EC 1.1.1.86). Catalysed by ketol-acid reductoisomerase: ilvC.
Step 3: 3-Hydroxy-3-methyl-2-oxobutanoic acid <=> (R)-2,3-Dihydroxy-3-methylbutanoate. (R)-2,3-Dihydroxy-3-methylbutanoate + NADP+ <=> 3-Hydroxy-3-methyl-2-oxobutanoic acid + NADPH + H+ (R04440, EC 1.1.1.86). Catalysed by ketol-acid reductoisomerase: ilvC.
- Alternative to steps 2-3: (S)-2-Acetolactate => (R)-2,3-Dihydroxy-3-methylbutanoate. (R)-2,3-Dihydroxy-3-methylbutanoate + NADP+ <=> (S)-2-Acetolactate + NADPH + H+ (R04439, EC 1.1.1.86). Catalysed by ketol-acid reductoisomerase: ilvC.
Step 4: (R)-2,3-Dihydroxy-3-methylbutanoate => 3-Methyl-2-oxobutanoic acid. (R)-2,3-Dihydroxy-3-methylbutanoate <=> 3-Methyl-2-oxobutanoic acid + H2O (R04441, EC 4.2.1.9). Catalysed by dihydroxy-acid dehydratase: ilvD.
Step 5: 3-Methyl-2-oxobutanoic acid => L-Valine. Reaction R01214.
Step 6: New starting compound: 2-Oxobutanoate => (S)-2-Aceto-2-hydroxybutanoate. Reaction R08648 (ilvN), as in step 2 of module M00570.
Step 7: (S)-2-Aceto-2-hydroxybutanoate <=> (R)-3-Hydroxy-3-methyl-2-oxopentanoate. Reaction R05069 (ilvC), as in step 3 of module M00570.
Step 8: (R)-3-Hydroxy-3-methyl-2-oxopentanoate <=> (R)-2,3-Dihydroxy-3-methylpentanoate. Reaction R05068 (ilvC), as in step 4 of module M00570.
Step 9: (R)-2,3-Dihydroxy-3-methylpentanoate => (S)-3-Methyl-2-oxopentanoic acid. Reaction R05070 (ilvD), as in step 5 of module M00570.
Step 10: (S)-3-Methyl-2-oxopentanoic acid => L-Isoleucine. Reaction R02199.

Further reactions
- (R)-2-Methylmalate => 2-Methylmaleate. (R)-2-Methylmalate <=> 2-Methylmaleate + H2O (R03896, EC 4.2.1.35). Catalysed by 3-isopropylmalate/(R)-2-methylmalate dehydratase large subunit: leuC; 3-isopropylmalate/(R)-2-methylmalate dehydratase small subunit: leuD.
- 2-Methylmaleate => D-erythro-3-Methylmalate. 2-Methylmaleate + H2O <=> D-erythro-3-Methylmalate (R03898, EC 4.2.1.35). Catalysed by 3-isopropylmalate/(R)-2-methylmalate dehydratase large subunit: leuC; 3-isopropylmalate/(R)-2-methylmalate dehydratase small subunit: leuD.

Modules complete in this genome
- Isoleucine biosynthesis, threonine => 2-oxobutanoate => isoleucine (M00570)
- Leucine biosynthesis, 2-oxoisovalerate => 2-oxoisocaproate (M00432)
